Valine, leucine and isoleucine biosynthesis in Bacteroides caccae CL03T12C61
Subsystem of 997873.77 (emmamglass/PATHGENN), a genome-scale metabolic model of Bacteroides caccae CL03T12C61. It holds 17 reactions and 10 genes.
The model file names no subsystems; reactions are grouped by the subsystem or pathway that their identifiers have in BiGG, VMH, KEGG or MetaCyc, so a group may be only a fragment of its pathway.
Identifiers like bcac:CGC64_17200 are KEGG genes, often of other species, which seem to stand in for this genome's matching genes.

1. (R)-citramalate synthase (rxn31994_c), EC 2.3.1.182
   H2O + Pyruvate + Acetyl-CoA -> D-Citramalate + CoA + H+  (cytosol)
   Genes: bcac:CGC64_17200

2. (R)-2-Methylmalate Hydro-Lyase (rxn32196_c), EC 4.2.1.35
   D-Citramalate <-> H2O + Citraconate  (cytosol)
   Genes: bcac:CGC64_17210 or bcac:CGC64_17205

3. 2-methylmaleate hydratase (rxn33387_c)
   Citraconate + H2O <-> D-erythro-3-Methylmalate  (cytosol)
   Genes: bcac:CGC64_17210 or bcac:CGC64_17205

4. (2R,3S)-3-methylmalate:NAD+ oxidoreductase (rxn32091_c), EC 1.1.1.85
   NAD + D-erythro-3-Methylmalate -> NADH + CO2 + 2-Oxobutyrate  (cytosol)
   Genes: bcac:CGC64_18740

5. Acetolactate Synthase (rxn27667_c), EC 2.2.1.6
   Pyruvate + H+ + 2-Oxobutyrate <-> CO2 + 2-Aceto-2-hydroxybutanoate  (cytosol)
   Genes: bcac:CGC64_18245 or bcac:CGC64_18250

6. (S)-2-Aceto-2-hydroxybutanoate:NADP+ oxidoreductase (isomerizing) (rxn32798_c), EC 1.1.1.86, 5.4.99.3
   2-Aceto-2-hydroxybutanoate <-> (R)-3-Hydroxy-3-methyl-2-oxopentanoate  (cytosol)
   Genes: bcac:CGC64_18235

7. (R)-2,3-Dihydroxy-3-methylpentanoate:NADP+ oxidoreductase (rxn31982_c), EC 1.1.1.86
   NADP + 2,3-Dihydroxy-3-methylvalerate <-> NADPH + H+ + (R)-3-Hydroxy-3-methyl-2-oxopentanoate  (cytosol)
   Genes: bcac:CGC64_18235

8. Isopropylmalate Isomerase (rxn33015_c), EC 4.2.1.33
   3-Isopropylmalate <-> H2O + 2-Isopropylmaleate  (cytosol)
   Genes: bcac:CGC64_17210 or bcac:CGC64_17205

9. Isopropylmalate Isomerase (rxn27543_c), EC 4.2.1.33
   2-Isopropylmalate <-> 2-Isopropylmaleate + H2O  (cytosol)
   Genes: bcac:CGC64_17210 or bcac:CGC64_17205

10. (S)-2-acetolactate pyruvate-lyase (carboxylating) (rxn30334_c), EC 2.2.1.6, 4.1.3.18
   2 Pyruvate + H+ -> CO2 + (2S)-2-hydroxy-2-methyl-3-oxobutanoate  (cytosol)
   Genes: bcac:CGC64_18245 or bcac:CGC64_18250

11. (R)-2,3-Dihydroxy-3-methylbutanoate:NADP+ oxidoreductase (isomerizing) (rxn35351_c), EC 1.1.1.86
   NADPH + H+ + (2S)-2-hydroxy-2-methyl-3-oxobutanoate <-> NADP + (2R)-2,3-dihydroxy-3-methylbutanoate  (cytosol)
   Genes: bcac:CGC64_18235

12. (R)-2,3-Dihydroxy-3-methylbutanoate hydro-lyase (rxn35527_c), EC 4.2.1.9
   (2R)-2,3-dihydroxy-3-methylbutanoate -> H2O + 3-Methyl-2-oxobutanoate  (cytosol)
   Genes: bcac:CGC64_18255

13. 2-Isopropylmalate Synthase (rxn30151_c), EC 2.3.3.13, 4.1.3.12
   H2O + Acetyl-CoA + 3-Methyl-2-oxobutanoate -> CoA + H+ + 2-Isopropylmalate  (cytosol)
   Genes: bcac:CGC64_17215 or cbe:Cbei_2175

14. (S)-2-Acetolactate methylmutase (rxn32500_c), EC 1.1.1.86, 5.4.99.3
   (2S)-2-hydroxy-2-methyl-3-oxobutanoate <-> 2-Oxo-3-hydroxyisovalerate  (cytosol)
   Genes: bcac:CGC64_18235

15. (R)-2,3-Dihydroxy-3-methylbutanoate:NADP+ oxidoreductase (rxn31783_c), EC 1.1.1.86
   NADP + 2,3-Dihydroxy-isovalerate <-> NADPH + H+ + 2-Oxo-3-hydroxyisovalerate  (cytosol)
   Genes: bcac:CGC64_18235

16. Dihydroxy-Acid Dehydratase (rxn27818_c), EC 4.2.1.9
   2,3-Dihydroxy-3-methylvalerate -> H2O + 3MOP  (cytosol)
   Genes: bcac:CGC64_18255

17. (2R,3S)-3-isopropylmalate:NAD+ oxidoreductase (rxn37956_c), EC 1.1.1.85
   NAD + 3-Isopropylmalate <-> 2-isopropyl-3-oxosuccinate + NADH + H+  (cytosol)
   Genes: bcac:CGC64_18740

Genes: bcac:CGC64_17200, bcac:CGC64_17210, bcac:CGC64_17205, bcac:CGC64_18245, bcac:CGC64_18250, bcac:CGC64_18255, bcac:CGC64_18740, bcac:CGC64_18235, bcac:CGC64_17215, cbe:Cbei_2175